ecModel (SysBioChalmers/EnzymeConstrained_humanModels): Transport reactions (part 3 of 14)
Organism: Homo sapiens
3361 reactions and 357 genes.

476. HMR_5629
   glutamine [extracellular] + Na+ [extracellular] + threonine [cytosol] → glutamine [cytosol] + Na+ [cytosol] + threonine [extracellular]
   Genes: SLC7A6 or SLC1A5

477. HMR_5634
   glutamine [cytosol] + Na+ [extracellular] + serine [extracellular] → glutamine [extracellular] + Na+ [cytosol] + serine [cytosol]
   Genes: SLC7A6 or SLC1A5

478. HMR_5630
   glutamine [extracellular] + homoserine [cytosol] + Na+ [extracellular] → glutamine [cytosol] + homoserine [extracellular] + Na+ [cytosol]
   Genes: SLC7A6 or SLC7A5

479. HMR_5649
   glutamine [cytosol] + methionine [extracellular] + Na+ [extracellular] → glutamine [extracellular] + methionine [cytosol] + Na+ [cytosol]
   Genes: SLC7A6 or SLC7A5

480. HMR_5631
   glutamine [extracellular] + isoleucine [cytosol] + Na+ [extracellular] → glutamine [cytosol] + isoleucine [extracellular] + Na+ [cytosol]
   Genes: SLC7A6 or SLC7A5

481. HMR_5664
   glutamine [cytosol] + Na+ [extracellular] + tryptophan [extracellular] → glutamine [extracellular] + Na+ [cytosol] + tryptophan [cytosol]
   Genes: SLC7A6 or SLC7A5

482. HMR_5837
   glutamine [extracellular] + lysine [cytosol] + Na+ [extracellular] → glutamine [cytosol] + lysine [extracellular] + Na+ [cytosol]
   Genes: SLC7A6

483. HMR_5679
   glutamine [cytosol] + Na+ [extracellular] + phenylalanine [extracellular] → glutamine [extracellular] + Na+ [cytosol] + phenylalanine [cytosol]
   Genes: SLC7A6

484. HMR_5839
   glutamine [extracellular] + Na+ [extracellular] + ornithine [cytosol] → glutamine [cytosol] + Na+ [cytosol] + ornithine [extracellular]
   Genes: SLC7A6

485. HMR_5694
   glutamine [cytosol] + Na+ [extracellular] + tyrosine [extracellular] → glutamine [extracellular] + Na+ [cytosol] + tyrosine [cytosol]
   Genes: SLC7A6

486. HMR_5840
   glutamine [extracellular] + histidine [cytosol] + Na+ [extracellular] → glutamine [cytosol] + histidine [extracellular] + Na+ [cytosol]
   Genes: SLC7A6

487. HMR_5724
   glutamine [cytosol] + leucine [extracellular] + Na+ [extracellular] → glutamine [extracellular] + leucine [cytosol] + Na+ [cytosol]
   Genes: SLC7A6

488. HMR_5841
   citrulline [cytosol] + glutamine [extracellular] + Na+ [extracellular] → citrulline [extracellular] + glutamine [cytosol] + Na+ [cytosol]
   Genes: SLC7A6

489. (reversible)
   citrulline [extracellular] → citrulline [cytosol]
   Genes: SLC7A2

490. HMR_4849
   citrulline [cytosol] → citrulline [extracellular]
   Genes: SLC7A2

491. (reversible)
   citrulline [extracellular] + lysine [cytosol] → citrulline [cytosol] + lysine [extracellular]
   Genes: SLC7A6 or SLC7A5

492. HMR_5581
   citrulline [cytosol] + lysine [extracellular] → citrulline [extracellular] + lysine [cytosol]
   Genes: SLC7A6 or SLC7A5

493. (reversible)
   citrulline [extracellular] + histidine [cytosol] → citrulline [cytosol] + histidine [extracellular]
   Genes: SLC7A6 or SLC7A5

494. HMR_5586
   citrulline [cytosol] + histidine [extracellular] → citrulline [extracellular] + histidine [cytosol]
   Genes: SLC7A6 or SLC7A5

495. HMR_5070
   histidine [cytosol] → histidine [extracellular]
   Genes: (SLC7A8 and SLC3A2) or SLC7A2 or SLC7A5 or SLC36A1 or SLC7A1 or SLC43A1 or SLC7A7 or SLC43A2

496. HMR_5333
   histidine [extracellular] + Na+ [extracellular] → histidine [cytosol] + Na+ [cytosol]
   Genes: SLC38A2 or SLC6A14

497. HMR_5580
   histidine [cytosol] + lysine [extracellular] → histidine [extracellular] + lysine [cytosol]
   Genes: SLC7A6 or SLC7A5

498. HMR_5335
   H+ [cytosol] + histidine [extracellular] + 2 Na+ [extracellular] → H+ [extracellular] + histidine [cytosol] + 2 Na+ [cytosol]
   Genes: SLC38A3

499. HMR_5585
   histidine [cytosol] + ornithine [extracellular] → histidine [extracellular] + ornithine [cytosol]
   Genes: SLC7A6 or SLC7A5

500. HMR_6384
   H+ [cytosol] + histidine [extracellular] + Na+ [extracellular] → H+ [extracellular] + histidine [cytosol] + Na+ [cytosol]
   Genes: SLC38A2 or SLC6A14

501. HMR_5830
   glycine [extracellular] + histidine [cytosol] + Na+ [extracellular] → glycine [cytosol] + histidine [extracellular] + Na+ [cytosol]
   Genes: SLC7A6

502. HMR_5464
   glycine [cytosol] + tyrosine [extracellular] → glycine [extracellular] + tyrosine [cytosol]
   Genes: SLC7A5

503. HMR_5589
   glycine [extracellular] + Na+ [extracellular] + serine [cytosol] → glycine [cytosol] + Na+ [cytosol] + serine [extracellular]
   Genes: SLC7A6 or SLC7A5

504. HMR_5466
   glycine [cytosol] + leucine [extracellular] → glycine [extracellular] + leucine [cytosol]
   Genes: SLC7A5

505. HMR_5590
   glycine [extracellular] + methionine [cytosol] + Na+ [extracellular] → glycine [cytosol] + methionine [extracellular] + Na+ [cytosol]
   Genes: SLC7A6 or SLC7A5

506. HMR_5467
   glycine [cytosol] + proline [extracellular] → glycine [extracellular] + proline [cytosol]
   Genes: SLC7A5

507. HMR_5591
   glycine [extracellular] + Na+ [extracellular] + tryptophan [cytosol] → glycine [cytosol] + Na+ [cytosol] + tryptophan [extracellular]
   Genes: SLC7A6 or SLC7A5

508. HMR_5469
   glycine [cytosol] + valine [extracellular] → glycine [extracellular] + valine [cytosol]
   Genes: SLC7A5

509. HMR_5592
   glycine [extracellular] + Na+ [extracellular] + phenylalanine [cytosol] → glycine [cytosol] + Na+ [cytosol] + phenylalanine [extracellular]
   Genes: SLC7A6 or SLC7A5

510. HMR_5470
   glycine [cytosol] + threonine [extracellular] → glycine [extracellular] + threonine [cytosol]
   Genes: SLC7A5 or SLC3A2

511. HMR_5593
   glycine [extracellular] + Na+ [extracellular] + tyrosine [cytosol] → glycine [cytosol] + Na+ [cytosol] + tyrosine [extracellular]
   Genes: SLC7A6 or SLC7A5

512. HMR_5471
   glycine [cytosol] + homoserine [extracellular] → glycine [extracellular] + homoserine [cytosol]
   Genes: SLC7A5

513. HMR_5594
   cysteine [cytosol] + glycine [extracellular] + Na+ [extracellular] → cysteine [extracellular] + glycine [cytosol] + Na+ [cytosol]
   Genes: SLC7A6 or SLC7A5

514. HMR_5718
   cysteine [extracellular] + Na+ [extracellular] + valine [cytosol] → cysteine [cytosol] + Na+ [cytosol] + valine [extracellular]
   Genes: SLC7A6

515. HMR_5556
   cysteine [cytosol] + isoleucine [extracellular] → cysteine [extracellular] + isoleucine [cytosol]
   Genes: SLC7A5

516. HMR_5719
   cysteine [extracellular] + Na+ [extracellular] + threonine [cytosol] → cysteine [cytosol] + Na+ [cytosol] + threonine [extracellular]
   Genes: SLC7A6 or SLC1A5 or SLC1A4 or SLC7A11

517. HMR_5639
   cysteine [cytosol] + Na+ [extracellular] + serine [extracellular] → cysteine [extracellular] + Na+ [cytosol] + serine [cytosol]
   Genes: SLC7A6 or SLC1A5 or SLC1A4

518. HMR_5720
   cysteine [extracellular] + homoserine [cytosol] + Na+ [extracellular] → cysteine [cytosol] + homoserine [extracellular] + Na+ [cytosol]
   Genes: SLC7A6

519. HMR_5654
   cysteine [cytosol] + methionine [extracellular] + Na+ [extracellular] → cysteine [extracellular] + methionine [cytosol] + Na+ [cytosol]
   Genes: SLC7A6 or SLC7A5

520. HMR_5721
   cysteine [extracellular] + isoleucine [cytosol] + Na+ [extracellular] → cysteine [cytosol] + isoleucine [extracellular] + Na+ [cytosol]
   Genes: SLC7A6

521. HMR_5669
   cysteine [cytosol] + Na+ [extracellular] + tryptophan [extracellular] → cysteine [extracellular] + Na+ [cytosol] + tryptophan [cytosol]
   Genes: SLC7A6 or SLC7A5

522. HMR_5867
   cysteine [extracellular] + lysine [cytosol] + Na+ [extracellular] → cysteine [cytosol] + lysine [extracellular] + Na+ [cytosol]
   Genes: SLC7A6

523. HMR_5684
   cysteine [cytosol] + Na+ [extracellular] + phenylalanine [extracellular] → cysteine [extracellular] + Na+ [cytosol] + phenylalanine [cytosol]
   Genes: SLC7A6

524. HMR_5868
   arginine [cytosol] + cysteine [extracellular] + Na+ [extracellular] → arginine [extracellular] + cysteine [cytosol] + Na+ [cytosol]
   Genes: SLC7A6

525. HMR_5699
   cysteine [cytosol] + Na+ [extracellular] + tyrosine [extracellular] → cysteine [extracellular] + Na+ [cytosol] + tyrosine [cytosol]
   Genes: SLC7A6

526. HMR_5869
   cysteine [extracellular] + Na+ [extracellular] + ornithine [cytosol] → cysteine [cytosol] + Na+ [cytosol] + ornithine [extracellular]
   Genes: SLC7A6

527. HMR_5730
   cysteine [cytosol] + leucine [extracellular] + Na+ [extracellular] → cysteine [extracellular] + leucine [cytosol] + Na+ [cytosol]
   Genes: SLC7A6

528. HMR_5870
   cysteine [extracellular] + histidine [cytosol] + Na+ [extracellular] → cysteine [cytosol] + histidine [extracellular] + Na+ [cytosol]
   Genes: SLC7A6

529. HMR_5745
   cysteine [cytosol] + Na+ [extracellular] + proline [extracellular] → cysteine [extracellular] + Na+ [cytosol] + proline [cytosol]
   Genes: SLC7A6

530. HMR_5871
   citrulline [cytosol] + cysteine [extracellular] + Na+ [extracellular] → citrulline [extracellular] + cysteine [cytosol] + Na+ [cytosol]
   Genes: SLC7A6

531. HMR_5775
   cysteine [cytosol] + Na+ [extracellular] + valine [extracellular] → cysteine [extracellular] + Na+ [cytosol] + valine [cytosol]
   Genes: SLC7A6

532. HMR_6377
   cysteine [extracellular] + Na+ [extracellular] → cysteine [cytosol] + Na+ [cytosol]
   Genes: SLC6A15 or SLC1A5 or SLC1A4 or SLC6A14

533. HMR_5790
   cysteine [cytosol] + Na+ [extracellular] + threonine [extracellular] → cysteine [extracellular] + Na+ [cytosol] + threonine [cytosol]
   Genes: SLC7A6 or SLC1A5 or SLC1A4

534. HMR_9599
   chloride [extracellular] + cysteine [extracellular] + 2 Na+ [extracellular] → chloride [cytosol] + cysteine [cytosol] + 2 Na+ [cytosol]
   Genes: SLC6A9 or SLC6A14

535. HMR_5805
   cysteine [cytosol] + homoserine [extracellular] + Na+ [extracellular] → cysteine [extracellular] + homoserine [cytosol] + Na+ [cytosol]
   Genes: SLC7A6

536. (reversible)
   cysteine [extracellular] + glycine [cytosol] → cysteine [cytosol] + glycine [extracellular]
   Genes: (SLC7A8 and SLC3A2) or SLC7A5

537. HMR_5820
   cysteine [cytosol] + isoleucine [extracellular] + Na+ [extracellular] → cysteine [extracellular] + isoleucine [cytosol] + Na+ [cytosol]
   Genes: SLC7A6

538. (reversible)
   cysteine [extracellular] + glutamine [cytosol] → cysteine [cytosol] + glutamine [extracellular]
   Genes: SLC7A5 and SLC3A2

539. (reversible)
   alanine [extracellular] + cysteine [cytosol] → alanine [cytosol] + cysteine [extracellular]
   Genes: SLC7A5

540. (reversible)
   cysteine [extracellular] + serine [cytosol] → cysteine [cytosol] + serine [extracellular]
   Genes: SLC7A5

541. (reversible)
   asparagine [extracellular] + cysteine [cytosol] → asparagine [cytosol] + cysteine [extracellular]
   Genes: SLC7A5

542. (reversible)
   cysteine [extracellular] + methionine [cytosol] → cysteine [cytosol] + methionine [extracellular]
   Genes: SLC7A5

543. HMR_5516
   leucine [cytosol] + methionine [extracellular] → leucine [extracellular] + methionine [cytosol]
   Genes: SLC7A5 and SLC3A2

544. HMR_5315
   leucine [extracellular] + Na+ [extracellular] → leucine [cytosol] + Na+ [cytosol]
   Genes: SLC7A2 or SLC6A15 or SLC38A1 or SLC38A2 or SLC7A1 or SLC3A2 or SLC6A14

545. HMR_5085
   leucine [cytosol] → leucine [extracellular]
   Genes: (SLC7A8 and SLC3A2) or SLC7A2 or SLC7A5 or SLC36A1 or SLC7A1 or SLC43A1 or SLC7A7 or SLC43A2

546. HMR_5561
   homoserine [cytosol] + leucine [extracellular] → homoserine [extracellular] + leucine [cytosol]
   Genes: SLC7A5

547. HMR_5797
   glycine [cytosol] + homoserine [extracellular] + Na+ [extracellular] → glycine [extracellular] + homoserine [cytosol] + Na+ [cytosol]
   Genes: SLC7A6

548. HMR_5595
   glycine [extracellular] + leucine [cytosol] + Na+ [extracellular] → glycine [cytosol] + leucine [extracellular] + Na+ [cytosol]
   Genes: SLC7A6 or SLC7A5

549. HMR_5472
   glycine [cytosol] + isoleucine [extracellular] → glycine [extracellular] + isoleucine [cytosol]
   Genes: SLC7A5

550. HMR_5596
   glycine [extracellular] + Na+ [extracellular] + proline [cytosol] → glycine [cytosol] + Na+ [cytosol] + proline [extracellular]
   Genes: SLC7A6 or SLC7A5

551. HMR_5632
   glycine [cytosol] + Na+ [extracellular] + serine [extracellular] → glycine [extracellular] + Na+ [cytosol] + serine [cytosol]
   Genes: SLC7A6 or SLC7A5

552. HMR_5598
   glycine [extracellular] + Na+ [extracellular] + valine [cytosol] → glycine [cytosol] + Na+ [cytosol] + valine [extracellular]
   Genes: SLC7A6 or SLC7A5

553. HMR_5647
   glycine [cytosol] + methionine [extracellular] + Na+ [extracellular] → glycine [extracellular] + methionine [cytosol] + Na+ [cytosol]
   Genes: SLC7A6 or SLC7A5

554. HMR_5599
   glycine [extracellular] + Na+ [extracellular] + threonine [cytosol] → glycine [cytosol] + Na+ [cytosol] + threonine [extracellular]
   Genes: SLC7A6 or SLC7A5

555. HMR_5662
   glycine [cytosol] + Na+ [extracellular] + tryptophan [extracellular] → glycine [extracellular] + Na+ [cytosol] + tryptophan [cytosol]
   Genes: SLC7A6 or SLC7A5

556. HMR_5600
   glycine [extracellular] + homoserine [cytosol] + Na+ [extracellular] → glycine [cytosol] + homoserine [extracellular] + Na+ [cytosol]
   Genes: SLC7A6 or SLC7A5

557. HMR_5677
   glycine [cytosol] + Na+ [extracellular] + phenylalanine [extracellular] → glycine [extracellular] + Na+ [cytosol] + phenylalanine [cytosol]
   Genes: SLC7A6

558. HMR_5601
   glycine [extracellular] + isoleucine [cytosol] + Na+ [extracellular] → glycine [cytosol] + isoleucine [extracellular] + Na+ [cytosol]
   Genes: SLC7A6 or SLC7A5

559. HMR_5692
   glycine [cytosol] + Na+ [extracellular] + tyrosine [extracellular] → glycine [extracellular] + Na+ [cytosol] + tyrosine [cytosol]
   Genes: SLC7A6

560. HMR_5827
   glycine [extracellular] + lysine [cytosol] + Na+ [extracellular] → glycine [cytosol] + lysine [extracellular] + Na+ [cytosol]
   Genes: SLC7A6

561. HMR_5722
   glycine [cytosol] + leucine [extracellular] + Na+ [extracellular] → glycine [extracellular] + leucine [cytosol] + Na+ [cytosol]
   Genes: SLC7A6

562. HMR_5829
   glycine [extracellular] + Na+ [extracellular] + ornithine [cytosol] → glycine [cytosol] + Na+ [cytosol] + ornithine [extracellular]
   Genes: SLC7A6

563. HMR_5737
   glycine [cytosol] + Na+ [extracellular] + proline [extracellular] → glycine [extracellular] + Na+ [cytosol] + proline [cytosol]
   Genes: SLC7A6

564. HMR_5831
   citrulline [cytosol] + glycine [extracellular] + Na+ [extracellular] → citrulline [extracellular] + glycine [cytosol] + Na+ [cytosol]
   Genes: SLC7A6

565. HMR_5767
   glycine [cytosol] + Na+ [extracellular] + valine [extracellular] → glycine [extracellular] + Na+ [cytosol] + valine [cytosol]
   Genes: SLC7A6

566. HMR_6371
   glycine [extracellular] + H+ [extracellular] → glycine [cytosol] + H+ [cytosol]
   Genes: SLC36A1 or SLC36A4

567. HMR_5782
   glycine [cytosol] + Na+ [extracellular] + threonine [extracellular] → glycine [extracellular] + Na+ [cytosol] + threonine [cytosol]
   Genes: SLC7A6

568. HMR_9616
   chloride [extracellular] + glycine [extracellular] + Na+ [extracellular] → chloride [cytosol] + glycine [cytosol] + Na+ [cytosol]
   Genes: SLC6A9

569. HMR_5812
   glycine [cytosol] + isoleucine [extracellular] + Na+ [extracellular] → glycine [extracellular] + isoleucine [cytosol] + Na+ [cytosol]
   Genes: SLC7A6

570. (reversible)
   glycine [extracellular] + serine [cytosol] → glycine [cytosol] + serine [extracellular]
   Genes: SLC7A5 or SLC3A2

571. (reversible)
   glutamine [extracellular] + glycine [cytosol] → glutamine [cytosol] + glycine [extracellular]
   Genes: SLC7A5

572. HMR_5739
   glutamine [cytosol] + Na+ [extracellular] + proline [extracellular] → glutamine [extracellular] + Na+ [cytosol] + proline [cytosol]
   Genes: SLC7A6

573. HMR_6380
   glutamine [extracellular] + H+ [cytosol] + Na+ [extracellular] → glutamine [cytosol] + H+ [extracellular] + Na+ [cytosol]
   Genes: SLC38A1 or SLC38A2 or SLC6A14

574. HMR_5769
   glutamine [cytosol] + Na+ [extracellular] + valine [extracellular] → glutamine [extracellular] + Na+ [cytosol] + valine [cytosol]
   Genes: SLC7A6

575. Transport of Glutamine by Y+Lat1 Or Y+Lat2 with Symporter of H
   arginine [cytosol] + glutamine [extracellular] + H+ [extracellular] → arginine [extracellular] + glutamine [cytosol] + H+ [cytosol]
   Genes: (SLC7A6 and SLC3A2) or (SLC7A7 and SLC3A2)

576. HMR_5784
   glutamine [cytosol] + Na+ [extracellular] + threonine [extracellular] → glutamine [extracellular] + Na+ [cytosol] + threonine [cytosol]
   Genes: SLC7A6 or SLC1A5

577. (reversible)
   glutamine [extracellular] → glutamine [cytosol]
   Genes: (SLC7A8 and SLC3A2) or SLC7A2 or SLC7A5 or SLC36A1 or SLC7A1 or SLC43A1 or SLC7A7 or SLC43A2

578. HMR_5799
   glutamine [cytosol] + homoserine [extracellular] + Na+ [extracellular] → glutamine [extracellular] + homoserine [cytosol] + Na+ [cytosol]
   Genes: SLC7A6

579. (reversible)
   glutamine [extracellular] + serine [cytosol] → glutamine [cytosol] + serine [extracellular]
   Genes: SLC7A5 or SLC3A2

580. HMR_5814
   glutamine [cytosol] + isoleucine [extracellular] + Na+ [extracellular] → glutamine [extracellular] + isoleucine [cytosol] + Na+ [cytosol]
   Genes: SLC7A6

581. (reversible)
   glutamine [extracellular] + methionine [cytosol] → glutamine [cytosol] + methionine [extracellular]
   Genes: SLC7A5

582. HMR_5521
   homoserine [cytosol] + methionine [extracellular] → homoserine [extracellular] + methionine [cytosol]
   Genes: SLC7A5

583. HMR_5800
   homoserine [extracellular] + Na+ [extracellular] + serine [cytosol] → homoserine [cytosol] + Na+ [cytosol] + serine [extracellular]
   Genes: SLC7A6

584. HMR_5441
   homoserine [cytosol] → homoserine [extracellular]
   Genes: SLC43A1

585. HMR_5801
   homoserine [extracellular] + methionine [cytosol] + Na+ [extracellular] → homoserine [cytosol] + methionine [extracellular] + Na+ [cytosol]
   Genes: SLC7A6

586. HMR_5510
   homoserine [cytosol] + serine [extracellular] → homoserine [extracellular] + serine [cytosol]
   Genes: SLC7A5

587. HMR_5802
   homoserine [extracellular] + Na+ [extracellular] + tryptophan [cytosol] → homoserine [cytosol] + Na+ [cytosol] + tryptophan [extracellular]
   Genes: SLC7A6

588. HMR_5531
   homoserine [cytosol] + tryptophan [extracellular] → homoserine [extracellular] + tryptophan [cytosol]
   Genes: SLC7A5 or ABCA1

589. HMR_5803
   homoserine [extracellular] + Na+ [extracellular] + phenylalanine [cytosol] → homoserine [cytosol] + Na+ [cytosol] + phenylalanine [extracellular]
   Genes: SLC7A6

590. HMR_5540
   homoserine [cytosol] + phenylalanine [extracellular] → homoserine [extracellular] + phenylalanine [cytosol]
   Genes: SLC7A5 or ABCA1

591. HMR_5804
   homoserine [extracellular] + Na+ [extracellular] + tyrosine [cytosol] → homoserine [cytosol] + Na+ [cytosol] + tyrosine [extracellular]
   Genes: SLC7A6

592. HMR_5548
   homoserine [cytosol] + tyrosine [extracellular] → homoserine [extracellular] + tyrosine [cytosol]
   Genes: SLC7A5

593. HMR_5806
   homoserine [extracellular] + leucine [cytosol] + Na+ [extracellular] → homoserine [cytosol] + leucine [extracellular] + Na+ [cytosol]
   Genes: SLC7A6

594. HMR_5566
   homoserine [cytosol] + proline [extracellular] → homoserine [extracellular] + proline [cytosol]
   Genes: SLC7A5

595. HMR_5807
   homoserine [extracellular] + Na+ [extracellular] + proline [cytosol] → homoserine [cytosol] + Na+ [cytosol] + proline [extracellular]
   Genes: SLC7A6

596. HMR_5573
   homoserine [cytosol] + valine [extracellular] → homoserine [extracellular] + valine [cytosol]
   Genes: SLC7A5

597. HMR_5809
   homoserine [extracellular] + Na+ [extracellular] + valine [cytosol] → homoserine [cytosol] + Na+ [cytosol] + valine [extracellular]
   Genes: SLC7A6

598. HMR_5575
   homoserine [cytosol] + threonine [extracellular] → homoserine [extracellular] + threonine [cytosol]
   Genes: SLC7A5

599. HMR_5810
   homoserine [extracellular] + Na+ [extracellular] + threonine [cytosol] → homoserine [cytosol] + Na+ [cytosol] + threonine [extracellular]
   Genes: SLC7A6

600. HMR_5577
   homoserine [cytosol] + isoleucine [extracellular] → homoserine [extracellular] + isoleucine [cytosol]
   Genes: SLC7A5

601. HMR_5811
   homoserine [extracellular] + isoleucine [cytosol] + Na+ [extracellular] → homoserine [cytosol] + isoleucine [extracellular] + Na+ [cytosol]
   Genes: SLC7A6

602. HMR_5645
   homoserine [cytosol] + Na+ [extracellular] + serine [extracellular] → homoserine [extracellular] + Na+ [cytosol] + serine [cytosol]
   Genes: SLC7A6 or SLC7A5

603. HMR_5897
   homoserine [extracellular] + lysine [cytosol] + Na+ [extracellular] → homoserine [cytosol] + lysine [extracellular] + Na+ [cytosol]
   Genes: SLC7A6

604. HMR_5660
   homoserine [cytosol] + methionine [extracellular] + Na+ [extracellular] → homoserine [extracellular] + methionine [cytosol] + Na+ [cytosol]
   Genes: SLC7A6 or SLC7A5

605. HMR_5898
   arginine [cytosol] + homoserine [extracellular] + Na+ [extracellular] → arginine [extracellular] + homoserine [cytosol] + Na+ [cytosol]
   Genes: SLC7A6

606. HMR_5675
   homoserine [cytosol] + Na+ [extracellular] + tryptophan [extracellular] → homoserine [extracellular] + Na+ [cytosol] + tryptophan [cytosol]
   Genes: SLC7A6 or SLC7A5

607. HMR_5899
   homoserine [extracellular] + Na+ [extracellular] + ornithine [cytosol] → homoserine [cytosol] + Na+ [cytosol] + ornithine [extracellular]
   Genes: SLC7A6

608. HMR_5690
   homoserine [cytosol] + Na+ [extracellular] + phenylalanine [extracellular] → homoserine [extracellular] + Na+ [cytosol] + phenylalanine [cytosol]
   Genes: SLC7A6

609. HMR_5900
   histidine [cytosol] + homoserine [extracellular] + Na+ [extracellular] → histidine [extracellular] + homoserine [cytosol] + Na+ [cytosol]
   Genes: SLC7A6

610. HMR 9593
   chloride [extracellular] + histidine [extracellular] + 2 Na+ [extracellular] → chloride [cytosol] + histidine [cytosol] + 2 Na+ [cytosol]
   Genes: SLC6A9 or SLC6A14

611. HMR_5845
   histidine [cytosol] + Na+ [extracellular] + serine [extracellular] → histidine [extracellular] + Na+ [cytosol] + serine [cytosol]
   Genes: SLC7A6

612. Transport of L-Histidine by Y+Lat1 Or Y+Lat2 Transporters
   arginine [cytosol] + histidine [extracellular] + Na+ [extracellular] → arginine [extracellular] + histidine [cytosol] + Na+ [cytosol]
   Genes: (SLC7A6 and SLC3A2) or (SLC7A7 and SLC3A2)

613. HMR_5850
   histidine [cytosol] + methionine [extracellular] + Na+ [extracellular] → histidine [extracellular] + methionine [cytosol] + Na+ [cytosol]
   Genes: SLC7A6

614. Transport of Histidine by Y+Lat1 Or Y+Lat2 with Symporter of H
   arginine [cytosol] + H+ [extracellular] + histidine [extracellular] → arginine [extracellular] + H+ [cytosol] + histidine [cytosol]
   Genes: (SLC7A6 and SLC3A2) or (SLC7A7 and SLC3A2)

615. HMR_5855
   histidine [cytosol] + Na+ [extracellular] + tryptophan [extracellular] → histidine [extracellular] + Na+ [cytosol] + tryptophan [cytosol]
   Genes: SLC7A6

616. (reversible)
   histidine [extracellular] → histidine [cytosol]
   Genes: (SLC7A8 and SLC3A2) or SLC7A2 or SLC7A5 or SLC36A1 or SLC7A1 or SLC43A1 or SLC7A7 or SLC43A2

617. HMR_5860
   histidine [cytosol] + Na+ [extracellular] + phenylalanine [extracellular] → histidine [extracellular] + Na+ [cytosol] + phenylalanine [cytosol]
   Genes: SLC7A6

618. (reversible)
   histidine [extracellular] + lysine [cytosol] → histidine [cytosol] + lysine [extracellular]
   Genes: SLC7A6 or SLC7A5

619. HMR_5865
   histidine [cytosol] + Na+ [extracellular] + tyrosine [extracellular] → histidine [extracellular] + Na+ [cytosol] + tyrosine [cytosol]
   Genes: SLC7A6

620. (reversible)
   histidine [extracellular] + ornithine [cytosol] → histidine [cytosol] + ornithine [extracellular]
   Genes: SLC7A6 or SLC7A5

621. HMR_5875
   histidine [cytosol] + leucine [extracellular] + Na+ [extracellular] → histidine [extracellular] + leucine [cytosol] + Na+ [cytosol]
   Genes: SLC7A6

622. HMR_5505
   leucine [cytosol] + serine [extracellular] → leucine [extracellular] + serine [cytosol]
   Genes: SLC7A5

623. HMR_5562
   isoleucine [cytosol] + leucine [extracellular] → isoleucine [extracellular] + leucine [cytosol]
   Genes: SLC7A5

624. HMR_5316
   isoleucine [extracellular] + Na+ [extracellular] → isoleucine [cytosol] + Na+ [cytosol]
   Genes: SLC6A15 or SLC6A14

625. HMR_5092
   isoleucine [cytosol] → isoleucine [extracellular]
   Genes: (SLC7A8 and SLC3A2) or SLC7A2 or SLC7A5 or SLC36A1 or SLC7A1 or SLC43A1 or SLC7A7 or SLC43A2

626. HMR_5815
   isoleucine [extracellular] + Na+ [extracellular] + serine [cytosol] → isoleucine [cytosol] + Na+ [cytosol] + serine [extracellular]
   Genes: SLC7A6

627. HMR_5511
   isoleucine [cytosol] + serine [extracellular] → isoleucine [extracellular] + serine [cytosol]
   Genes: SLC7A5

628. HMR_5816
   isoleucine [extracellular] + methionine [cytosol] + Na+ [extracellular] → isoleucine [cytosol] + methionine [extracellular] + Na+ [cytosol]
   Genes: SLC7A6

629. HMR_5522
   isoleucine [cytosol] + methionine [extracellular] → isoleucine [extracellular] + methionine [cytosol]
   Genes: SLC7A5

630. HMR_5817
   isoleucine [extracellular] + Na+ [extracellular] + tryptophan [cytosol] → isoleucine [cytosol] + Na+ [cytosol] + tryptophan [extracellular]
   Genes: SLC7A6

631. HMR_5532
   isoleucine [cytosol] + tryptophan [extracellular] → isoleucine [extracellular] + tryptophan [cytosol]
   Genes: SLC7A5 or ABCA1

632. HMR_5818
   isoleucine [extracellular] + Na+ [extracellular] + phenylalanine [cytosol] → isoleucine [cytosol] + Na+ [cytosol] + phenylalanine [extracellular]
   Genes: SLC7A6

633. HMR_5541
   isoleucine [cytosol] + phenylalanine [extracellular] → isoleucine [extracellular] + phenylalanine [cytosol]
   Genes: SLC7A5 or ABCA1

634. HMR_5819
   isoleucine [extracellular] + Na+ [extracellular] + tyrosine [cytosol] → isoleucine [cytosol] + Na+ [cytosol] + tyrosine [extracellular]
   Genes: SLC7A6

635. HMR_5549
   isoleucine [cytosol] + tyrosine [extracellular] → isoleucine [extracellular] + tyrosine [cytosol]
   Genes: SLC7A5

636. HMR_5821
   isoleucine [extracellular] + leucine [cytosol] + Na+ [extracellular] → isoleucine [cytosol] + leucine [extracellular] + Na+ [cytosol]
   Genes: SLC7A6

637. HMR_5567
   isoleucine [cytosol] + proline [extracellular] → isoleucine [extracellular] + proline [cytosol]
   Genes: SLC7A5

638. HMR_5822
   isoleucine [extracellular] + Na+ [extracellular] + proline [cytosol] → isoleucine [cytosol] + Na+ [cytosol] + proline [extracellular]
   Genes: SLC7A6

639. HMR_5574
   isoleucine [cytosol] + valine [extracellular] → isoleucine [extracellular] + valine [cytosol]
   Genes: SLC7A5

640. HMR_5824
   isoleucine [extracellular] + Na+ [extracellular] + valine [cytosol] → isoleucine [cytosol] + Na+ [cytosol] + valine [extracellular]
   Genes: SLC7A6

641. HMR_5576
   isoleucine [cytosol] + threonine [extracellular] → isoleucine [extracellular] + threonine [cytosol]
   Genes: SLC7A5

642. HMR_5825
   isoleucine [extracellular] + Na+ [extracellular] + threonine [cytosol] → isoleucine [cytosol] + Na+ [cytosol] + threonine [extracellular]
   Genes: SLC7A6

643. HMR_5646
   isoleucine [cytosol] + Na+ [extracellular] + serine [extracellular] → isoleucine [extracellular] + Na+ [cytosol] + serine [cytosol]
   Genes: SLC7A6 or SLC7A5

644. HMR_5826
   homoserine [cytosol] + isoleucine [extracellular] + Na+ [extracellular] → homoserine [extracellular] + isoleucine [cytosol] + Na+ [cytosol]
   Genes: SLC7A6

645. HMR_5901
   citrulline [cytosol] + homoserine [extracellular] + Na+ [extracellular] → citrulline [extracellular] + homoserine [cytosol] + Na+ [cytosol]
   Genes: SLC7A6

646. HMR_5705
   homoserine [cytosol] + Na+ [extracellular] + tyrosine [extracellular] → homoserine [extracellular] + Na+ [cytosol] + tyrosine [cytosol]
   Genes: SLC7A6

647. HMR_6379
   homoserine [extracellular] + Na+ [extracellular] → homoserine [cytosol] + Na+ [cytosol]
   Genes: SLC7A2 or SLC7A1

648. HMR_5735
   homoserine [cytosol] + leucine [extracellular] + Na+ [extracellular] → homoserine [extracellular] + leucine [cytosol] + Na+ [cytosol]
   Genes: SLC7A6

649. HMR_6383
   H+ [cytosol] + homoserine [extracellular] + Na+ [extracellular] → H+ [extracellular] + homoserine [cytosol] + Na+ [cytosol]
   Genes: SLC7A2 or SLC7A1

650. HMR_5750
   homoserine [cytosol] + Na+ [extracellular] + proline [extracellular] → homoserine [extracellular] + Na+ [cytosol] + proline [cytosol]
   Genes: SLC7A6

651. (reversible)
   homoserine [extracellular] → homoserine [cytosol]
   Genes: SLC43A1

652. HMR_5780
   homoserine [cytosol] + Na+ [extracellular] + valine [extracellular] → homoserine [extracellular] + Na+ [cytosol] + valine [cytosol]
   Genes: SLC7A6

653. (reversible)
   homoserine [extracellular] + serine [cytosol] → homoserine [cytosol] + serine [extracellular]
   Genes: SLC7A5

654. HMR_5795
   homoserine [cytosol] + Na+ [extracellular] + threonine [extracellular] → homoserine [extracellular] + Na+ [cytosol] + threonine [cytosol]
   Genes: SLC7A6

655. (reversible)
   homoserine [extracellular] + methionine [cytosol] → homoserine [cytosol] + methionine [extracellular]
   Genes: SLC7A5

656. (reversible)
   glycine [extracellular] + homoserine [cytosol] → glycine [cytosol] + homoserine [extracellular]
   Genes: SLC7A5

657. Transport of Glycine   via Proton Symport, Reversible, Lysosomal (reversible), EC 2.7.1.31
   glycine [cytosol] + H+ [cytosol] → glycine [lysosome] + H+ [lysosome]
   Genes: SLC36A1

658. HMR_5053
   glycine [lysosome] → glycine [cytosol]
   Genes: SLC36A1

659. Hydrolysis of Glycylycine for Uptake (reversible) (No1)
   2 glycine [cytosol] + 4.4803e-06 prot_Q96KP4 [extracellular] → H2O [cytosol] + Glycyl-Glycine [cytosol]
   Genes: CNDP2

660. Hydrolysis of Glycylycine for Uptake (No1)
   H2O [cytosol] + Glycyl-Glycine [cytosol] + 4.4803e-06 prot_Q96KP4 [extracellular] → 2 glycine [cytosol]
   Genes: CNDP2

661. Hydrolysis of Glycylsarcosine for Uptake (reversible) (No1)
   glycine [cytosol] + sarcosine [cytosol] + 6.6677e-06 prot_O14773 [extracellular] → H2O [cytosol] + Glycylsarcosine [cytosol]
   Genes: TPP1

662. Hydrolysis of Glycylsarcosine for Uptake (No1)
   H2O [cytosol] + Glycylsarcosine [cytosol] + 6.6677e-06 prot_O14773 [extracellular] → glycine [cytosol] + sarcosine [cytosol]
   Genes: TPP1

663. Hydrolysis of Glycylproline (reversible) (No1)
   glycine [cytosol] + proline [cytosol] + 4.067e-07 prot_P12955 [extracellular] → H2O [cytosol] + L-Prolinylglycine [cytosol]
   Genes: PEPD

664. Hydrolysis of Glycylproline (No1)
   H2O [cytosol] + L-Prolinylglycine [cytosol] + 4.067e-07 prot_P12955 [extracellular] → glycine [cytosol] + proline [cytosol]
   Genes: PEPD

665. Hydrolysis of Glycylleucine (reversible) (No1)
   glycine [cytosol] + leucine [cytosol] + 4.4803e-06 prot_Q96KP4 [extracellular] → H2O [cytosol] + Glycylleucine [cytosol]
   Genes: CNDP2

666. Hydrolysis of Glycylleucine (No1)
   H2O [cytosol] + Glycylleucine [cytosol] + 4.4803e-06 prot_Q96KP4 [extracellular] → glycine [cytosol] + leucine [cytosol]
   Genes: CNDP2

667. Hydrolysis of Prolylglycine (reversible) (No1)
   glycine [cytosol] + proline [cytosol] + 4.067e-07 prot_P12955 [extracellular] → H2O [cytosol] + Glycylproline [cytosol]
   Genes: PEPD

668. Hydrolysis of Prolylglycine (No1)
   H2O [cytosol] + Glycylproline [cytosol] + 4.067e-07 prot_P12955 [extracellular] → glycine [cytosol] + proline [cytosol]
   Genes: PEPD

669. HMR_5087
   proline [cytosol] → proline [extracellular]
   Genes: SLC7A2 or SLC7A8 or SLC7A5 or SLC36A1 or SLC7A1 or SLC43A1 or SLC7A7 or SLC43A2

670. HMR_5322
   Na+ [extracellular] + proline [extracellular] → Na+ [cytosol] + proline [cytosol]
   Genes: SLC6A15 or SLC38A1 or SLC38A2

671. HMR_5506
   proline [cytosol] + serine [extracellular] → proline [extracellular] + serine [cytosol]
   Genes: SLC7A5

672. HMR_5517
   methionine [cytosol] + proline [extracellular] → methionine [extracellular] + proline [cytosol]
   Genes: SLC7A5

673. HMR_5650
   methionine [extracellular] + Na+ [extracellular] + serine [cytosol] → methionine [cytosol] + Na+ [cytosol] + serine [extracellular]
   Genes: SLC7A6 or SLC7A5

674. HMR_5512
   methionine [cytosol] + tryptophan [extracellular] → methionine [extracellular] + tryptophan [cytosol]
   Genes: SLC7A5

675. HMR_5651
   methionine [extracellular] + Na+ [extracellular] + tryptophan [cytosol] → methionine [cytosol] + Na+ [cytosol] + tryptophan [extracellular]
   Genes: SLC7A6 or SLC7A5

676. HMR_5513
   methionine [cytosol] + phenylalanine [extracellular] → methionine [extracellular] + phenylalanine [cytosol]
   Genes: SLC7A5

677. HMR_5652
   methionine [extracellular] + Na+ [extracellular] + phenylalanine [cytosol] → methionine [cytosol] + Na+ [cytosol] + phenylalanine [extracellular]
   Genes: SLC7A6 or SLC7A5

678. HMR_5514
   methionine [cytosol] + tyrosine [extracellular] → methionine [extracellular] + tyrosine [cytosol]
   Genes: SLC7A5

679. HMR_5653
   methionine [extracellular] + Na+ [extracellular] + tyrosine [cytosol] → methionine [cytosol] + Na+ [cytosol] + tyrosine [extracellular]
   Genes: SLC7A6 or SLC7A5

680. HMR_5519
   methionine [cytosol] + valine [extracellular] → methionine [extracellular] + valine [cytosol]
   Genes: SLC7A5

681. HMR_5655
   leucine [cytosol] + methionine [extracellular] + Na+ [extracellular] → leucine [extracellular] + methionine [cytosol] + Na+ [cytosol]
   Genes: SLC7A6 or SLC7A5

682. HMR_5725
   leucine [extracellular] + Na+ [extracellular] + serine [cytosol] → leucine [cytosol] + Na+ [cytosol] + serine [extracellular]
   Genes: SLC7A6

683. HMR_5526
   leucine [cytosol] + tryptophan [extracellular] → leucine [extracellular] + tryptophan [cytosol]
   Genes: SLC7A5

684. HMR_5726
   leucine [extracellular] + methionine [cytosol] + Na+ [extracellular] → leucine [cytosol] + methionine [extracellular] + Na+ [cytosol]
   Genes: SLC7A6

685. HMR_5535
   leucine [cytosol] + phenylalanine [extracellular] → leucine [extracellular] + phenylalanine [cytosol]
   Genes: SLC7A5 or ABCA1

686. HMR_5727
   leucine [extracellular] + Na+ [extracellular] + tryptophan [cytosol] → leucine [cytosol] + Na+ [cytosol] + tryptophan [extracellular]
   Genes: SLC7A6

687. HMR_5543
   leucine [cytosol] + tyrosine [extracellular] → leucine [extracellular] + tyrosine [cytosol]
   Genes: SLC7A5

688. HMR_5728
   leucine [extracellular] + Na+ [extracellular] + phenylalanine [cytosol] → leucine [cytosol] + Na+ [cytosol] + phenylalanine [extracellular]
   Genes: SLC7A6

689. HMR_5557
   leucine [cytosol] + proline [extracellular] → leucine [extracellular] + proline [cytosol]
   Genes: SLC7A5

690. HMR_5729
   leucine [extracellular] + Na+ [extracellular] + tyrosine [cytosol] → leucine [cytosol] + Na+ [cytosol] + tyrosine [extracellular]
   Genes: SLC7A6

691. HMR_5559
   leucine [cytosol] + valine [extracellular] → leucine [extracellular] + valine [cytosol]
   Genes: SLC7A5

692. HMR_5731
   leucine [extracellular] + Na+ [extracellular] + proline [cytosol] → leucine [cytosol] + Na+ [cytosol] + proline [extracellular]
   Genes: SLC7A6

693. HMR_5560
   leucine [cytosol] + threonine [extracellular] → leucine [extracellular] + threonine [cytosol]
   Genes: SLC7A5

694. HMR_5733
   leucine [extracellular] + Na+ [extracellular] + valine [cytosol] → leucine [cytosol] + Na+ [cytosol] + valine [extracellular]
   Genes: SLC7A6

695. HMR_5640
   leucine [cytosol] + Na+ [extracellular] + serine [extracellular] → leucine [extracellular] + Na+ [cytosol] + serine [cytosol]
   Genes: SLC7A6 or SLC7A5

696. HMR_5734
   leucine [extracellular] + Na+ [extracellular] + threonine [cytosol] → leucine [cytosol] + Na+ [cytosol] + threonine [extracellular]
   Genes: SLC7A6

697. HMR_5670
   leucine [cytosol] + Na+ [extracellular] + tryptophan [extracellular] → leucine [extracellular] + Na+ [cytosol] + tryptophan [cytosol]
   Genes: SLC7A6 or SLC7A5

698. HMR_5736
   isoleucine [cytosol] + leucine [extracellular] + Na+ [extracellular] → isoleucine [extracellular] + leucine [cytosol] + Na+ [cytosol]
   Genes: SLC7A6

699. HMR_5902
   isoleucine [extracellular] + lysine [cytosol] + Na+ [extracellular] → isoleucine [cytosol] + lysine [extracellular] + Na+ [cytosol]
   Genes: SLC7A6

700. HMR_5661
   isoleucine [cytosol] + methionine [extracellular] + Na+ [extracellular] → isoleucine [extracellular] + methionine [cytosol] + Na+ [cytosol]
   Genes: SLC7A6 or SLC7A5

701. HMR_5903
   arginine [cytosol] + isoleucine [extracellular] + Na+ [extracellular] → arginine [extracellular] + isoleucine [cytosol] + Na+ [cytosol]
   Genes: SLC7A6

702. HMR_5676
   isoleucine [cytosol] + Na+ [extracellular] + tryptophan [extracellular] → isoleucine [extracellular] + Na+ [cytosol] + tryptophan [cytosol]
   Genes: SLC7A6 or SLC7A5

703. HMR_5904
   isoleucine [extracellular] + Na+ [extracellular] + ornithine [cytosol] → isoleucine [cytosol] + Na+ [cytosol] + ornithine [extracellular]
   Genes: SLC7A6

704. HMR_5691
   isoleucine [cytosol] + Na+ [extracellular] + phenylalanine [extracellular] → isoleucine [extracellular] + Na+ [cytosol] + phenylalanine [cytosol]
   Genes: SLC7A6

705. HMR_5905
   histidine [cytosol] + isoleucine [extracellular] + Na+ [extracellular] → histidine [extracellular] + isoleucine [cytosol] + Na+ [cytosol]
   Genes: SLC7A6

706. HMR_5706
   isoleucine [cytosol] + Na+ [extracellular] + tyrosine [extracellular] → isoleucine [extracellular] + Na+ [cytosol] + tyrosine [cytosol]
   Genes: SLC7A6